Nitrogen cycle - Actinosynnema pretiosum
KEGG pathway apre01310
Organism: Actinosynnema pretiosum (Prokaryotes > Bacteria > Actinomycetota > Actinosynnema)
The steps and any description are KEGG's general ones. This genome's genes are matched to them by orthology.
Class: Pathway map

This map is essentially the same as map00910 Nitrogen metabolism, but an emphasis here is how chemical compounds are transformed as a biogeochemical cycle and how different microorganisms are involved in specific transformation processes represented by KEGG module M numbers. They include: nitrogen fixation of converting atmospheric nitrogen to ammonia by diazotrophs, such as Rhizobium and Klebsiella, nitrification or oxidation of ammonia to nitrite and nitrate by denitrifying bacteria, such as Nitrosospira, denitrification or reduction of nitrate ultimately to molecular nitrogen by denitrifying bacteria, such as Pseudomonas, dissimilatory nitrate reduction from nitrate to ammonia by many bacteria including Enterobacteria, and annamox or anaerobic ammonium oxidation for conversion of nitrite and ammonium ion directly to molecular nitrogen by certain Planctomycetota. In the nitrogen cycle, eukaryotes are involved only in the energy-consuming assimilatory nitrate reduction. More details of organism groups responsible for each transformation step can be viewed from Taxonomy mapping.

## Dissimilatory nitrate reduction, nitrate => ammonia (module M00530, complete in this genome)
1. Nitrate => Nitrite. Nitrite + Acceptor + H2O <=> Nitrate + Reduced acceptor (R00798, EC 1.7.99.-). Catalysed by assimilatory nitrate reductase electron transfer subunit: CNX65_04135; nitrate reductase / nitrite oxidoreductase, alpha subunit: CNX65_10430; nitrate reductase / nitrite oxidoreductase, beta subunit: narH (CNX65_10425); assimilatory nitrate reductase catalytic subunit: CNX65_04130; nitrate reductase gamma subunit: narI (CNX65_10415). Alternatively: Nitrate + Hydroquinone <=> Nitrite + Quinone + H2O (R09497, EC 1.7.5.1). Catalysed by nitrate reductase / nitrite oxidoreductase, alpha subunit: CNX65_10430; nitrate reductase / nitrite oxidoreductase, beta subunit: narH; nitrate reductase gamma subunit: narI.
2. Nitrite => Ammonia. Ammonia + 3 NAD+ + 2 H2O <=> Nitrite + 3 NADH + 3 H+ (R00787, EC 1.7.1.15). Catalysed by nitrite reductase (NADH) large subunit: CNX65_04145; nitrite reductase (NADH) small subunit: nirD (CNX65_04150).

## Denitrification, nitrate => nitrogen (module M00529, partly present)
1. Nitrate => Nitrite. Reaction R00798 (CNX65_04135, CNX65_10430, narH, CNX65_04130, narI), as in step 1 of module M00530.
2. Nitrite => Nitric oxide. Nitric oxide + H2O + Ferricytochrome c <=> Nitrite + Ferrocytochrome c + H+ (R00783, EC 1.7.2.1). Catalysed by nitrite reductase (NO-forming): CNX65_23625. Alternatively: Nitric oxide + H2O + Oxidized azurin <=> Nitrite + Reduced azurin + H+ (R00785, EC 1.7.2.1). Catalysed by nitrite reductase (NO-forming): CNX65_23625.
3. Nitric oxide => Nitrous oxide. Reaction R00294. No gene is listed for this step.
4. Nitrous oxide => Nitrogen. Reaction R02804. No gene is listed for this step.

## Modules complete in this genome
  Dissimilatory nitrate reduction, nitrate => ammonia (M00530)
